Glycine, serine, alanine, and threonine metabolism in Acinetobacter baumannii Ab11111
Subsystem of AGORA2 Acinetobacter baumannii Ab11111, a genome-scale metabolic model of Acinetobacter baumannii Ab11111, version 2.01. It holds 22 reactions and 28 genes.

1. Aminoacetone:Oxygen Oxidoreductase (Deaminating) (Flavin-Containing) (AACTOOR), EC 1.4.3.21, 1.4.3.4, 1.4.3.6
   ammonioacetone + H2O + O2 -> Hydrogen peroxide + methylglyoxal + Ammonium  (cytosol)
   Genes: W9G_RS13345

2. aspartate kinase, irreversible (ASPKi)
   L-aspartate + ATP -> 4-Phospho-L-aspartate + ADP  (cytosol)
   Genes: 1168588.3.2707.peg

3. aspartate-semialdehyde dehydrogenase (ASAD), EC 1.2.1.11
   L-Aspartate 4-semialdehyde + NADP+ + phosphate <-> 4-Phospho-L-aspartate + H+ + NADPH  (cytosol)
   Genes: 1168588.3.3441_2.peg

4. choline dehydrogenase (CHOLD), EC 1.1.1.-, 1.1.1.1
   Choline + NAD+ -> betaine aldehyde + H+ + NADH  (cytosol)
   Genes: W9G_RS19035

5. betaine-aldehyde dehydrogenase (BETALDHx), EC 1.2.1.8
   betaine aldehyde + H2O + NAD+ -> glycine betaine + 2 H+ + NADH  (cytosol)
   Genes: W9G_RS19030

6. betaine-aldehyde dehydrogenase (BETALDHy), EC 1.2.1.8
   betaine aldehyde + H2O + NADP+ -> glycine betaine + 2 H+ + NADPH  (cytosol)
   Genes: W9G_RS19030

7. pro-D[c]:oxygen oxidoreductase (deaminating) (D_PROHOX), EC 1.4.3.3
   O2 + D-proline -> 1-pyrroline-2-carboxylate + Hydrogen peroxide + H+  (cytosol)
   Genes: W9G_RS16465

8. glycerate dehydrogenase (GLYD), EC 1.1.1.29
   H+ + 3-hydroxypyruvate + NADH <-> D-glycerate + NAD+  (cytosol)
   Genes: W9G_RS11085

9. Glycerate dehydrogenase (NADP) (GLYDy), EC 1.1.1.79, 1.1.1.81
   H+ + 3-hydroxypyruvate + NADPH <-> D-glycerate + NADP+  (cytosol)
   Genes: W9G_RS11085

10. homoserine dehydrogenase (NADH) (HSDx), EC 1.1.1.3
   L-homoserine + NAD+ <-> L-Aspartate 4-semialdehyde + H+ + NADH  (cytosol)
   Genes: 1168588.3.2021.peg or 1168588.3.3623.peg

11. homoserine dehydrogenase (NADPH) (HSDy), EC 1.1.1.3
   L-homoserine + NADP+ <-> L-Aspartate 4-semialdehyde + H+ + NADPH  (cytosol)
   Genes: 1168588.3.2021.peg or 1168588.3.3623.peg

12. homoserine kinase (HSK), EC 2.7.1.39
   ATP + L-homoserine -> ADP + H+ + O-phosphonato-L-homoserine(2-)  (cytosol)
   Genes: 1168588.3.290_6.peg

13. Threonine Synthase (THRS), EC 4.2.3.1
   H2O + O-phosphonato-L-homoserine(2-) -> phosphate + L-threonine  (cytosol)
   Genes: 1168588.3.3624.peg

14. L-Threonine Deaminase (THRD_L), EC 4.3.1.19
   L-threonine -> 2-Oxobutanoate + Ammonium  (cytosol)
   Genes: 1168588.3.1191_2.peg or 1168588.3.1192_2.peg or 1168588.3.1736_3.peg or 1168588.3.702_2.peg

15. 3-Phospho-D-glycerateNAD+ 2-oxidoreductase (PGCDr), EC 1.1.1.95
   3-Phospho-D-glycerate + NAD+ <-> 3-phosphonatooxypyruvate(3-) + H+ + NADH  (cytosol)
   Genes: 1168588.3.1870.peg

16. Phosphoserine Transaminase (PSERT), EC 2.6.1.52
   3-phosphonatooxypyruvate(3-) + L-glutamate -> 2-Oxoglutarate + O-Phospho-L-serine  (cytosol)
   Genes: 1168588.3.995_2.peg

17. Phosphoserine Phosphatase (L-Serine) (PSP_L), EC 3.1.3.3
   H2O + O-Phospho-L-serine -> phosphate + L-serine  (cytosol)
   Genes: 1168588.3.1082_4.peg or 1168588.3.139_4.peg or 1168588.3.3458_4.peg or 1168588.3.497_4.peg or 1168588.3.721_4.peg

18. Glycine Hydroxymethyltransferase, Reversible (GHMT2r), EC 2.1.2.1
   L-serine + 5,6,7,8-Tetrahydrofolate <-> Glycine + H2O + 5,10-Methylenetetrahydrofolate  (cytosol)
   Genes: 1168588.3.1277.peg

19. glycine-cleavage complex (GCCa), EC 1.4.4.2
   Glycine + H+ + Lipoylprotein -> S-Aminomethyldihydrolipoylprotein + CO2  (cytosol)
   Genes: W9G_RS09000 or W9G_RS08425

20. glycine cleavage complex (GCCb), EC 2.1.2.10
   S-Aminomethyldihydrolipoylprotein + 5,6,7,8-Tetrahydrofolate -> Dihydrolipolprotein + 5,10-Methylenetetrahydrofolate + Ammonium  (cytosol)
   Genes: unknown gene and W9G_RS15240

21. glycine-cleavage complex (GCCc), EC 1.8.1.4
   Dihydrolipolprotein + NAD+ -> H+ + Lipoylprotein + NADH  (cytosol)
   Genes: W9G_RS07230 or ((W9G_RS09000 or W9G_RS08425) and W9G_RS15240) or unknown genes and W9G_RS15240)

22. d_Serine deaminase (SERD_D), EC 4.3.1.18
   D-serine -> Ammonium + Pyruvate  (cytosol)
   Genes: W9G_RS18800